Pathway: Fatty acid metabolism - Limosilactobacillus pontis
KEGG pathway lpon01212
Organism: Limosilactobacillus pontis (Prokaryotes > Bacteria > Bacilli > Limosilactobacillus)
Derived from the reference map by orthology, which does not show that the pathway is active here.
Class: Pathway map

Reactions:
(S)-3-Hydroxyhexadecanoyl-CoA <=> 3-Oxopalmitoyl-CoA. (S)-3-Hydroxyhexadecanoyl-CoA + NAD+ <=> 3-Oxopalmitoyl-CoA + NADH + H+ (R04737, EC 1.1.1.35). Catalysed by 3-hydroxyacyl-CoA dehydrogenase: LP475_00440.
(S)-3-Hydroxytetradecanoyl-CoA <=> 3-Oxotetradecanoyl-CoA. (S)-3-Hydroxytetradecanoyl-CoA + NAD+ <=> 3-Oxotetradecanoyl-CoA + NADH (R04739, EC 1.1.1.35). Catalysed by 3-hydroxyacyl-CoA dehydrogenase: LP475_00440.
(S)-3-Hydroxydodecanoyl-CoA <=> 3-Oxododecanoyl-CoA. (S)-3-Hydroxydodecanoyl-CoA + NAD+ <=> 3-Oxododecanoyl-CoA + NADH + H+ (R04741, EC 1.1.1.35). Catalysed by 3-hydroxyacyl-CoA dehydrogenase: LP475_00440.
(S)-Hydroxydecanoyl-CoA <=> 3-Oxodecanoyl-CoA. (S)-Hydroxydecanoyl-CoA + NAD+ <=> 3-Oxodecanoyl-CoA + NADH + H+ (R04743, EC 1.1.1.35). Catalysed by 3-hydroxyacyl-CoA dehydrogenase: LP475_00440.
(S)-3-Hydroxyoctanoyl-CoA <=> 3-Oxooctanoyl-CoA. (S)-3-Hydroxyoctanoyl-CoA + NAD+ <=> 3-Oxooctanoyl-CoA + NADH + H+ (R04745, EC 1.1.1.35). Catalysed by 3-hydroxyacyl-CoA dehydrogenase: LP475_00440.
(S)-Hydroxyhexanoyl-CoA <=> 3-Oxohexanoyl-CoA. (S)-Hydroxyhexanoyl-CoA + NAD+ <=> 3-Oxohexanoyl-CoA + NADH + H+ (R04748, EC 1.1.1.35). Catalysed by 3-hydroxyacyl-CoA dehydrogenase: LP475_00440.
3-Oxohexanoyl-CoA <=> Butanoyl-CoA + Acetyl-CoA. Acetyl-CoA + Butanoyl-CoA <=> CoA + 3-Oxohexanoyl-CoA (R01177, EC 2.3.1.9). Catalysed by acetyl-CoA C-acetyltransferase: LP475_00240.
(S)-3-Hydroxybutanoyl-CoA <=> Acetoacetyl-CoA. (S)-3-Hydroxybutanoyl-CoA + NAD+ <=> Acetoacetyl-CoA + NADH + H+ (R01975, EC 1.1.1.35). Catalysed by 3-hydroxyacyl-CoA dehydrogenase: LP475_00440.
Acetoacetyl-CoA <=> Acetyl-CoA. 2 Acetyl-CoA <=> CoA + Acetoacetyl-CoA (R00238, EC 2.3.1.9). Catalysed by acetyl-CoA C-acetyltransferase: LP475_00240.
